One subsystem of 645462.3 (emmamglass/PATHGENN), a genome-scale metabolic model of Clostridioides difficile CD196: 9 reactions and 10 genes.
The model file names no subsystems; reactions are grouped by the subsystem or pathway that their identifiers have in BiGG, VMH, KEGG or MetaCyc, so a group may be only a fragment of its pathway.
The model names genes by KEGG entries, such as sufl:FIL70_14010. These are probably homologs, not this organism's own genes.

reaction | equation | compartment | EC | gene rule | PMID
2-Aminomuconate Aminohydrolase | o-Aminomuconate + H2O => 4-Oxalocrotonate + NH3 | cytosol | 3.5.99.5 | sufl:FIL70_14010 or mau:Micau_4936 | -
3-Indoleacetonitrile aminohydrolase | 3-Indoleacetonitrile + 2 H2O <=> Indoleacetate + NH3 | cytosol | 3.5.5.1 | lrs:PX52LOC_04805 or cdc:CD196_2686 | -
Indole-3-acetaldehyde:NAD+ oxidoreductase | Indoleacetaldehyde + H2O + NAD <=> NADH + 2 H+ + Indoleacetate | cytosol | 1.2.1.3 | cdc:CD196_2070 | -
Arylformamidase | N-Formylkynurenine + H2O <=> L-Kynurenine + Formate + H+ | cytosol | 3.5.1.9 | pdc:CDIF630_02175 | -
Aryl-formylamine amidohydrolase | 5-Hydroxy-N-formylkynurenine + H2O <=> 5-Hydroxykynurenine + Formate + H+ | cytosol | 3.5.1.9 | pdc:CDIF630_02175 | -
N-Formylanthranilate amidohydrolase | Formylanthranilate + H2O <=> Formate + H+ + Anthranilate | cytosol | 3.5.1.9 | pdc:CDIF630_02175 | -
Hydorogen-peroxide:hydrogen-peroxide oxidoreductase | 2 3-Hydroxyanthranilate + 4 O2 => 2 O2- + Cinnavalininate + 2 H2O2 + 2 H+ | cytosol | 1.11.1.21, 1.11.1.6 | rsa:RSal33209_0845 | -
5-Hydroxyindoleacetaldehyde:NAD+ oxidoreductase | 5-Hydroxyindoleacetaldehyde + H2O + NAD <=> 5-Hydroxyindoleacetate + NADH + 2 H+ | cytosol | 1.2.1.3 | cdc:CD196_2070 | -
Indole Acetamide Hydrolase | Indole-3-acetamide + H2O => NH3 + Indoleacetate | cytosol | 3.5.1.4 | vei:Veis_0353 or fbt:D770_25305 or lagg:B0E33_10030 | -

Genes: sufl:FIL70_14010, mau:Micau_4936, lrs:PX52LOC_04805, cdc:CD196_2686, pdc:CDIF630_02175, rsa:RSal33209_0845, cdc:CD196_2070, vei:Veis_0353, fbt:D770_25305, lagg:B0E33_10030

Subsystem: Tryptophan metabolism